Cardiolipin Biosynthesis CL(i-13:0/16:0/17:0/19:0) (SMP0235410)

Organism: Homo sapiens
Category: Metabolite Pathway / Metabolic

Summary:
Cardiolipin (CL) is an important component of the inner mitochondrial membrane where it constitutes about 20% of the total lipid composition. It is essential for the optimal function of numerous enzymes that are involved in mitochondrial energy metabolism (Wikipedia). Cardiolipin biosynthesis occurs mainly in the mitochondria, but there also exists an alternative synthesis route for CDP-diacylglycerol that takes place in the endoplasmic reticulum. This second route may supplement this pathway. All membrane-localized enzymes are coloured dark green in the image. First, dihydroxyacetone phosphate (or glycerone phosphate) from glycolysis is used by the cytosolic enzyme glycerol-3-phosphate dehydrogenase [NAD(+)] to synthesize sn-glycerol 3-phosphate. Second, the mitochondrial outer membrane enzyme glycerol-3-phosphate acyltransferase esterifies an acyl-group to the sn-1 position of sn-glycerol 3-phosphate to form 1-acyl-sn-glycerol 3-phosphate (lysophosphatidic acid or LPA). Third, the enzyme 1-acyl-sn-glycerol-3-phosphate acyltransferase converts LPA into phosphatidic acid (PA or 1,2-diacyl-sn-glycerol 3-phosphate) by esterifying an acyl-group to the sn-2 position of the glycerol backbone. PA is then transferred to the inner mitochondrial membrane to continue cardiolipin synthesis. Fourth, magnesium-dependent phosphatidate cytidylyltransferase catalyzes the conversion of PA into CDP-diacylglycerol. Fifth, CDP-diacylglycerol--glycerol-3-phosphate 3-phosphatidyltransferase synthesizes phosphatidylglycerophosphate (PGP). Sixth, phosphatidylglycerophosphatase and protein-tyrosine phosphatase dephosphorylates PGP to form phosphatidylglycerol (PG). Last, cardiolipin synthase catalyzes the synthesis of cardiolipin by transferring a phosphatidyl group from a second CDP-diacylglycerol to PG. It requires a divalent metal cation cofactor.

Reactions among these elements:
1. Dihydroxyacetone phosphate + NADH => Glycerol 3-phosphate + NAD; catalyst: Glycerol-3-phosphate dehydrogenase [NAD(+)], cytoplasmic (GPD1)
2. Isotridecanoyl-CoA + Glycerol 3-phosphate => Coenzyme A + LysoPA(i-13:0/0:0); catalyst: Glycerol-3-phosphate acyltransferase (GPAM)

Proteins:
Glycerol-3-phosphate dehydrogenase [NAD(+)], cytoplasmic (GPD1, P21695); 1-Acyl-sn-glycerol-3-phosphate acyltransferase epsilon (AGPAT5, Q9NUQ2); Phosphatidate cytidylyltransferase 2 (CDS2, O95674); CDP-diacylglycerol--glycerol-3-phosphate 3-phosphatidyltransferase, mitochondrial (PGS1, Q32NB8); Phosphatidylglycerophosphatase and protein-tyrosine phosphatase 1 (PTPMT1, Q8WUK0); Cardiolipin synthase (CRLS1, Q9UJA2); Glycerol-3-phosphate acyltransferase

Genes in the diagram:
GPAM

Metabolites:
Coenzyme A; Cytidine monophosphate; Cytidine triphosphate; Dihydroxyacetone phosphate; Glycerol 3-phosphate; Hydrogen Ion; Isotridecanoyl-CoA; LysoPA(i-13:0/0:0); NAD; NADH; PG(16:0/16:0); Phosphate; Pyrophosphate; Water

References:
PMID 16678169, PMID 21173190, PMID 22409430, PMID 18238778, PMID 24549054, PMID 7772607, PMID 14702039, PMID 17974005